Biotin metabolism in Eubacterium sp. CAG:274
Subsystem of 1262888.0 (lanl/friendlyNets), a genome-scale metabolic model of Eubacterium sp. CAG:274. It holds 4 reactions and 3 genes.
The model file names no subsystems; reactions are grouped by the subsystem or pathway that their identifiers have in BiGG, VMH, KEGG or MetaCyc, so a group may be only a fragment of its pathway.

reaction | equation | compartment | EC | gene rule | PMID
Biotin:CoA ligase (AMP-forming) | BIOT + ATP => PPi + Biotinyl-5-AMP | cytosol | 6.2.1.11, 6.3.4.10, 6.3.4.11 | CDC20458.1 | -
Biotinyl-5'-AMP:apo-[carboxylase] ligase (AMP-forming) | Biotinyl-5-AMP + Apo-[carboxylase] <=> AMP + H+ + Holo-[carboxylase] | cytosol | 6.3.4.10, 6.3.4.11, 6.3.4.15 | CDC20458.1 | -
S-Adenosyl-L-methionine:8-amino-7-oxononanoate aminotransferase | 8-Amino-7-oxononanoate + S-Adenosyl-L-methionine <=> 7-8-Diaminononanoate + S-Adenosyl-4-methylthio-2-oxobutanoate | cytosol | 2.6.1.62 | CDC21090.1 | -
7,8-Diaminononanoate:carbon-dioxide cyclo-ligase | ATP + CO2 + 7-8-Diaminononanoate => Dethiobiotin + ADP + Phosphate + 3 H+ | cytosol | 6.3.3.3 | CDC21088.1 | -

Genes: CDC20458.1, CDC21090.1, CDC21088.1